Glycolysis / Gluconeogenesis in Streptomyces sp. SirexAA-E
Subsystem of Path2Models BMID000000141675, a genome-scale metabolic model of Streptomyces sp. SirexAA-E. It holds 45 reactions and 113 genes.
The model assigns no subsystems; reactions are grouped by the KEGG pathway of their KEGG reaction, so a group may be only a fragment of its pathway. Arrows are two-way because the pipeline did not curate directions.

1. D-fructose-1,6-bisphosphate D-glyceraldehyde-3-phosphate-lyase (glycerone-phosphate-forming) (MNXR2184_i), EC 4.1.2.13
   D-fructofuranose 1,6-bisphosphate(4-) ⇌ D-glyceraldehyde 3-phosphate + glycerone phosphate  (intracellular)
   Genes: SACTE_2360 or SACTE_3078 or MetaCyc_GHMW_3123_MONOMER
   KEGG R01068, R01070

2. D-glyceraldehyde-3-phosphate:NAD+ oxidoreductase (phosphorylating) (MNXR2549_i), EC 1.2.1.12, 1.2.1.13, 1.2.1.59
   H(+) + NADH(2-) + 3-phosphonato-D-glyceroyl phosphate(4-) ⇌ D-glyceraldehyde 3-phosphate + NAD(+) + phosphate  (intracellular)
   Genes: SACTE_0169 or SACTE_1369 or SACTE_5983 or MetaCyc_GHMW_170_MONOMER or MetaCyc_GHMW_1384_MONOMER or MetaCyc_GHMW_6067_MONOMER
   KEGG R01061

3. D-glyceraldehyde-3-phosphate aldose-ketose-isomerase (MNXR5115_i), EC 5.3.1.1
   glycerone phosphate ⇌ D-glyceraldehyde 3-phosphate  (intracellular)
   Genes: SACTE_1367 or MetaCyc_GHMW_1382_MONOMER
   KEGG R01015

4. D-glyceraldehyde-3-phosphate:NADP+ oxidoreductase (phosphorylating) (MNXR2550_i), EC 1.2.1.13, 1.2.1.59
   H(+) + 3-phosphonato-D-glyceroyl phosphate(4-) + NADPH ⇌ NADP(+) + D-glyceraldehyde 3-phosphate + phosphate  (intracellular)
   Genes: SACTE_0169 or SACTE_1369 or SACTE_5983
   KEGG R01063

5. Ethanol:NADP+ oxidoreductase (MNXR649_i), EC 1.1.1.1, 1.1.1.184, 1.1.1.191, 1.1.1.2, 1.1.1.21, 1.1.1.215, 1.1.1.263, 1.1.1.265, 1.1.1.283, 1.1.1.71, 1.1.1.72, 1.1.1.79, 1.1.1.91
   H(+) + NADPH + acetaldehyde ⇌ ethanol + NADP(+)  (intracellular)
   Genes: SACTE_6099
   KEGG R00746

6. ethanol:NAD+ oxidoreductase (MNXR648_i), EC 1.1.1.1, 1.1.1.6, 1.1.1.71, 1.1.1.78
   H(+) + NADH(2-) + acetaldehyde ⇌ ethanol + NAD(+)  (intracellular)
   Genes: SACTE_6099 or MetaCyc_GHMW_1160_MONOMER
   KEGG R00754

7. ethanol:cytochrome c oxidoreductase (MNXR59803_i), EC 1.1.2.8
   2 H(+) + 2 ferrocytochrome c + acetaldehyde ⇌ 2 ferricytochrome c + ethanol  (intracellular)
   Genes: SACTE_6099
   KEGG R05198

8. ethanol:cytochrome c oxidoreductase (MNXR61040_i), EC 1.1.2.7
   2 H(+) + 2 a reduced cytochrome cL + acetaldehyde ⇌ ethanol + 2 Cytochrome cL  (intracellular)
   Genes: SACTE_6099
   KEGG R09127

9. enzyme N6-(dihydrolipoyl)lysine:NAD+ oxidoreductase (MNXR60456_i), EC 1.8.1.4
   H(+) + NADH(2-) + Enzyme N6-(lipoyl)lysine ⇌ dihydrolipoylprotein + NAD(+)  (intracellular)
   Genes: SACTE_1604 or SACTE_4178 or SACTE_6231 or SACTE_1605 or SACTE_3915 or SACTE_3916 or SACTE_4509 or SACTE_1607 or SACTE_1862 or SACTE_3239 or SACTE_3240 or SACTE_3241 or SACTE_3256 or SACTE_3257 or SACTE_3258
   KEGG R07618

10. acetyl-CoA:enzyme N6-(dihydrolipoyl)lysine S-acetyltransferase (MNXR15075_i), EC 2.3.1.12
   dihydrolipoylprotein + acetyl-CoA(4-) ⇌ CoA + [Dihydrolipoyllysine-residue acetyltransferase] S-acetyldihydrolipoyllysine  (intracellular)
   Genes: SACTE_3239 or SACTE_3256 or SACTE_1604 or SACTE_1607 or SACTE_1862 or SACTE_3240 or SACTE_3241 or SACTE_3257 or SACTE_3258 or SACTE_4178 or SACTE_6231
   KEGG R02569

11. R03270 (MNXR59470_i), EC 1.2.4.1
   H(+) + [Dihydrolipoyllysine-residue acetyltransferase] S-acetyldihydrolipoyllysine + Thiamine diphosphate ⇌ 2-Hydroxyethyl-ThPP + Enzyme N6-(lipoyl)lysine  (intracellular)
   Genes: SACTE_1607 or SACTE_1862 or SACTE_3240 or SACTE_3241 or SACTE_3257 or SACTE_3258 or SACTE_1604 or SACTE_3239 or SACTE_3256 or SACTE_4178 or SACTE_6231
   KEGG R03270

12. pyruvate:thiamin diphosphate acetaldehydetransferase (decarboxylating) (MNXR59103_i), EC 1.2.4.1, 2.2.1.6, 4.1.1.1
   H(+) + H(+) + pyruvate + Thiamine diphosphate ⇌ CO(2) + 2-Hydroxyethyl-ThPP  (intracellular)
   Genes: SACTE_1607 or SACTE_1862 or SACTE_3240 or SACTE_3241 or SACTE_3257 or SACTE_3258 or SACTE_2237 or SACTE_4712 or SACTE_4713 or SACTE_6069 or SACTE_1604 or SACTE_3239 or SACTE_3256 or SACTE_4178 or SACTE_6231 or MetaCyc_GHMW_3287_MONOMER
   KEGG R00014

13. GTP:oxaloacetate carboxy-lyase (adding GTP;phosphoenolpyruvate-forming) (MNXR55831_i), EC 4.1.1.32
   H(+) + oxaloacetate + GTP ⇌ CO(2) + GDP(2-) + phosphoenolpyruvate  (intracellular)
   Genes: SACTE_4224 or SACTE_2589 or MetaCyc_GHMW_4297_MONOMER
   KEGG R00431

14. ITP:oxaloacetate carboxy-lyase (adding ITP; phosphoenolpyruvate-forming) (MNXR57656_i), EC 4.1.1.32, 4.1.1.49
   H(+) + CO(2) + phosphoenolpyruvate + IDP ⇌ ITP(3-) + oxaloacetate  (intracellular)
   Genes: SACTE_4224 or SACTE_2589
   KEGG R00726

15. ATP:oxaloacetate carboxy-lyase (transphosphorylating;phosphoenolpyruvate-forming) (MNXR4383_i), EC 4.1.1.49
   CO(2) + ADP + phosphoenolpyruvate ⇌ ATP + oxaloacetate  (intracellular)
   Genes: SACTE_2589 or SACTE_4224
   KEGG R00341

16. pyruvate:ferredoxin 2-oxidoreductase (CoA-acetylating) (MNXR56605_i), EC 1.2.7.-, 1.2.7.1
   H(+) + CO(2) + reduced ferredoxin + acetyl-CoA(4-) ⇌ CoA + oxidized ferredoxin + pyruvate  (intracellular)
   Genes: SACTE_1604 or SACTE_1607 or SACTE_1862 or SACTE_3239 or SACTE_3240 or SACTE_3241 or SACTE_3256 or SACTE_3257 or SACTE_3258 or SACTE_4178 or SACTE_6231
   KEGG R01196

17. ATP:pyruvate 2-O-phosphotransferase (MNXR4545_i), EC 2.7.1.40
   pyruvate + ATP ⇌ H(+) + ADP + phosphoenolpyruvate  (intracellular)
   Genes: SACTE_1433 or SACTE_4615 or SACTE_2033 or SACTE_0075 or MetaCyc_GHMW_1449_MONOMER or MetaCyc_GHMW_4691_MONOMER
   KEGG R00200

18. 2-phospho-D-glycerate hydro-lyase (phosphoenolpyruvate-forming) (MNXR1898_i), EC 4.2.1.11
   H2O + phosphoenolpyruvate ⇌ 2-phospho-D-glycerate  (intracellular)
   Genes: SACTE_2556 or MetaCyc_GHMW_2593_MONOMER
   KEGG R00658

19. 2-Phospho-D-glycerate 2,3-phosphomutase (MNXR4195_i), EC 5.4.2.1, 5.4.2.4
   3-phospho-D-glycerate ⇌ 2-phospho-D-glycerate  (intracellular)
   Genes: SACTE_1789 or SACTE_1986 or SACTE_2297 or SACTE_3567 or SACTE_3666 or SACTE_5232 or MetaCyc_GHMW_1008_MONOMER or MetaCyc_GHMW_1112_MONOMER or MetaCyc_GHMW_1346_MONOMER or MetaCyc_GHMW_1806_MONOMER or MetaCyc_GHMW_2009_MONOMER or MetaCyc_GHMW_2324_MONOMER or MetaCyc_GHMW_2770_MONOMER or MetaCyc_GHMW_3526_MONOMER or MetaCyc_GHMW_3635_MONOMER or MetaCyc_GHMW_5052_MONOMER or MetaCyc_GHMW_5314_MONOMER
   KEGG R01518

20. (S)-Lactate:NAD+ oxidoreductase (MNXR3215_i), EC 1.1.1.27
   H(+) + NADH(2-) + pyruvate ⇌ (S)-lactate + NAD(+)  (intracellular)
   Genes: MetaCyc_GHMW_6155_MONOMER
   KEGG R00703

21. Acetaldehyde:NAD+ oxidoreductase (MNXR657_i), EC 1.17.1.4, 1.2.1.18, 1.2.1.19, 1.2.1.21, 1.2.1.22, 1.2.1.24, 1.2.1.28, 1.2.1.3, 1.2.1.31, 1.2.1.32, 1.2.1.36, 1.2.1.39, 1.2.1.41, 1.2.1.46, 1.2.1.47, 1.2.1.48, 1.2.1.5, 1.2.1.69, 1.2.1.8, 1.5.1.12
   H2O + acetaldehyde + NAD(+) ⇌ 2 H(+) + NADH(2-) + acetate  (intracellular)
   Genes: MetaCyc_GHMW_276_MONOMER or MetaCyc_GHMW_875_MONOMER or MetaCyc_GHMW_1044_MONOMER or MetaCyc_GHMW_1161_MONOMER or MetaCyc_GHMW_1319_MONOMER or MetaCyc_GHMW_2764_MONOMER or MetaCyc_GHMW_2907_MONOMER or MetaCyc_GHMW_4120_MONOMER or MetaCyc_GHMW_4244_MONOMER or MetaCyc_GHMW_4245_MONOMER or MetaCyc_GHMW_4923_MONOMER or MetaCyc_GHMW_4929_MONOMER or MetaCyc_GHMW_4941_MONOMER or MetaCyc_GHMW_5900_MONOMER or MetaCyc_GHMW_6144_MONOMER or MetaCyc_GHMW_6151_MONOMER or MetaCyc_GHMW_6238_MONOMER or MetaCyc_GHMW_6318_MONOMER
   KEGG R00710

22. Acetate:CoA ligase (AMP-forming) (MNXR453_i), EC 6.2.1.1
   diphosphate(3-) + AMP + acetyl-CoA(4-) ⇌ CoA + acetate + ATP  (intracellular)
   Genes: SACTE_3012 or SACTE_5438 or SACTE_5651 or MetaCyc_GHMW_3056_MONOMER
   KEGG R00235

23. Acetate:CoA ligase (ADP-forming) (MNXR9724_i), EC 6.2.1.13
   CoA + acetate + ATP ⇌ acetyl-CoA(4-) + ADP + phosphate  (intracellular)
   Genes: SACTE_3012 or SACTE_5438 or SACTE_5651
   KEGG R00229

24. ATP:D-fructose-6-phosphate 1-phosphotransferase (MNXR39694_i), EC 2.7.1.11
   H(+) + D-fructofuranose 1,6-bisphosphate(4-) + ADP ⇌ ATP + beta-D-fructofuranose 6-phosphate(2-)  (intracellular)
   Genes: SACTE_0622 or SACTE_4618 or SACTE_4298 or MetaCyc_GHMW_623_MONOMER or MetaCyc_GHMW_4694_MONOMER
   KEGG R00756, R04779

25. D-Fructose-1,6-bisphosphate 1-phosphohydrolase (MNXR39683_i), EC 3.1.3.11
   H2O + D-fructofuranose 1,6-bisphosphate(4-) ⇌ beta-D-fructofuranose 6-phosphate(2-) + phosphate  (intracellular)
   Genes: SACTE_4298 or SACTE_0622 or SACTE_4618 or MetaCyc_GHMW_4371_MONOMER
   KEGG R00762, R04780

26. alpha-D-Glucose 6-phosphate ketol-isomerase (MNXR35757_i), EC 5.3.1.9
   beta-D-fructofuranose 6-phosphate(2-) ⇌ alpha-D-glucose 6-phosphate(2-)  (intracellular)
   Genes: SACTE_1364 or MetaCyc_GHMW_1379_MONOMER
   KEGG R02740

27. Protein-N(pai)-phosphohistidine:sugar N(pai)-phosphotransferase (MNXR15133_i), EC 2.7.1.69
   2 H(+) + alpha-D-glucose 6-phosphate(2-) + Protein histidine ⇌ D-glucopyranose + Protein N(pi)-phospho-L-histidine  (intracellular)
   Genes: SACTE_0812
   KEGG R02738

28. Protein-N(pai)-phosphohistidine:sugar N(pai)-phosphotransferase (MNXR15929_i), EC 2.7.1.69
   2 H(+) + arbutin 6-phosphate + Protein histidine ⇌ hydroquinone O-beta-D-glucopyranoside + Protein N(pi)-phospho-L-histidine  (intracellular)
   Genes: SACTE_0812
   KEGG R05132

29. Protein-N(pai)-phosphohistidine:sugar N(pai)-phosphotransferase (MNXR59641_i), EC 2.7.1.69
   2 H(+) + salicin-6-phosphate + Protein histidine ⇌ salicin + Protein N(pi)-phospho-L-histidine  (intracellular)
   Genes: SACTE_0812
   KEGG R04394

30. alpha-D-Glucose 1-phosphate 1,6-phosphomutase (MNXR34277_i), EC 5.4.2.10, 5.4.2.2, 5.4.2.5, 5.4.2.6, 5.4.2.8
   alpha-D-glucose 6-phosphate(2-) ⇌ alpha-D-glucose 1-phosphate(2-)  (intracellular)
   Genes: SACTE_0298 or MetaCyc_GHMW_299_MONOMER
   KEGG R00959

31. alpha-D-Glucose 6-phosphate ketol-isomerase (MNXR6501_i), EC 5.1.3.15, 5.3.1.9
   alpha-D-glucose 6-phosphate(2-) ⇌ beta-D-glucose 6-phosphate(2-)  (intracellular)
   Genes: SACTE_1364
   KEGG R02739

32. D-glucose-6-phosphate aldose-ketose-isomerase (MNXR31472_i), EC 5.3.1.9
   beta-D-fructofuranose 6-phosphate(2-) ⇌ beta-D-glucose 6-phosphate(2-)  (intracellular)
   Genes: SACTE_1364 or MetaCyc_GHMW_1379_MONOMER
   KEGG R00771, R03321

33. ATP:beta-D-glucose 6-phosphotransferase (MNXR5673_i), EC 2.7.1.1, 2.7.1.2
   H(+) + beta-D-glucose 6-phosphate(2-) + ADP ⇌ beta-D-glucose + ATP  (intracellular)
   Genes: SACTE_0503 or SACTE_1557 or SACTE_3707 or SACTE_5367 or SACTE_5496 or SACTE_6510 or SACTE_4305 or MetaCyc_GHMW_1573_MONOMER
   KEGG R01600

34. D-glucose 1-epimerase (MNXR6549_i), EC 5.1.3.3
   beta-D-glucose ⇌ alpha-D-glucose  (intracellular)
   Genes: SACTE_0372 or SACTE_1892 or MetaCyc_GHMW_3125_MONOMER or MetaCyc_GHMW_373_MONOMER or MetaCyc_GHMW_1910_MONOMER
   KEGG R01602

35. ATP:alpha-D-glucose 6-phosphotransferase (MNXR14890_i), EC 2.7.1.1, 2.7.1.2
   H(+) + alpha-D-glucose 6-phosphate(2-) + ADP ⇌ ATP + alpha-D-glucose  (intracellular)
   Genes: SACTE_0503 or SACTE_1557 or SACTE_3707 or SACTE_5367 or SACTE_5496 or SACTE_6510 or SACTE_4305
   KEGG R01786

36. Polyphosphate:D-glucose 6-phosphotransferase (MNXR14977_i), EC 2.7.1.63
   an oligophosphate + alpha-D-glucose ⇌ an oligophosphate + alpha-D-glucose 6-phosphate(2-)  (intracellular)
   Genes: SACTE_4305 or SACTE_0503 or SACTE_1557 or SACTE_3707 or SACTE_5367 or SACTE_5496 or SACTE_6510
   KEGG R02189

37. Polyphosphate:D-glucose 6-phosphotransferase (MNXR14975_i), EC 2.7.1.63
   beta-D-glucose + an oligophosphate ⇌ an oligophosphate + beta-D-glucose 6-phosphate(2-)  (intracellular)
   Genes: SACTE_4305 or SACTE_0503 or SACTE_1557 or SACTE_3707 or SACTE_5367 or SACTE_5496 or SACTE_6510
   KEGG R02187

38. Arbutin 6-phosphate glucohydrolase (MNXR15930_i), EC 3.2.1.86
   H2O + arbutin 6-phosphate ⇌ hydroquinone + beta-D-glucose 6-phosphate(2-)  (intracellular)
   Genes: SACTE_2087 or SACTE_5843
   KEGG R05133

39. Salicin 6-phosphate glucohydrolase (MNXR54928_i), EC 3.2.1.86
   H2O + salicin-6-phosphate ⇌ salicyl alcohol + beta-D-glucose 6-phosphate(2-)  (intracellular)
   Genes: SACTE_2087 or SACTE_5843
   KEGG R05134

40. ADP:D-glucose 6-phosphotransferase (MNXR18585_i), EC 2.7.1.147
   H(+) + AMP + beta-D-glucose 6-phosphate(2-) ⇌ beta-D-glucose + ADP  (intracellular)
   Genes: SACTE_0503 or SACTE_1557 or SACTE_3707 or SACTE_4305 or SACTE_5367 or SACTE_5496 or SACTE_6510
   KEGG R09086

41. alpha-D-Glucose 6-phosphate phosphohydrolase (MNXR14892_i), EC 3.1.3.9
   H2O + alpha-D-glucose 6-phosphate(2-) ⇌ phosphate + alpha-D-glucose  (intracellular)
   Genes: SACTE_0503 or SACTE_1557 or SACTE_3707 or SACTE_4305 or SACTE_5367 or SACTE_5496 or SACTE_6510
   KEGG R01788

42. ADP:D-glucose 6-phosphotransferase (MNXR18584_i), EC 2.7.1.147
   H(+) + AMP + alpha-D-glucose 6-phosphate(2-) ⇌ ADP + alpha-D-glucose  (intracellular)
   Genes: SACTE_0503 or SACTE_1557 or SACTE_3707 or SACTE_4305 or SACTE_5367 or SACTE_5496 or SACTE_6510
   KEGG R09085

43. ADP:D-fructose-6-phosphate 1-phosphotransferase (MNXR39702_i), EC 2.7.1.146
   H(+) + AMP + D-fructofuranose 1,6-bisphosphate(4-) ⇌ ADP + beta-D-fructofuranose 6-phosphate(2-)  (intracellular)
   Genes: SACTE_0622 or SACTE_4298 or SACTE_4618
   KEGG R05805, R09084

44. 3-phospho-D-glycerate 1,2-phosphomutase (MNXR1775_i), EC 5.4.2.1, 5.4.2.4
   H(+) + 2,3-bisphosphonato-D-glycerate(5-) ⇌ 3-phosphonato-D-glyceroyl phosphate(4-)  (intracellular)
   Genes: MetaCyc_GHMW_3734_MONOMER
   KEGG R01662

45. ATP:3-phospho-D-glycerate 1-phosphotransferase (MNXR4189_i), EC 2.7.2.3
   3-phosphonato-D-glyceroyl phosphate(4-) + ADP ⇌ 3-phospho-D-glycerate + ATP  (intracellular)
   Genes: SACTE_1368 or MetaCyc_GHMW_1383_MONOMER
   KEGG R01512

Genes: SACTE_2360, SACTE_3078, MetaCyc_GHMW_3123_MONOMER, SACTE_6099, MetaCyc_GHMW_1160_MONOMER, SACTE_1607, SACTE_1862, SACTE_3240, SACTE_3241, SACTE_3257, SACTE_3258, SACTE_2237, SACTE_4712, SACTE_4713, SACTE_6069, SACTE_1604, SACTE_3239, SACTE_3256, SACTE_4178, SACTE_6231, MetaCyc_GHMW_3287_MONOMER, SACTE_1433, SACTE_4615, SACTE_2033, SACTE_0075, MetaCyc_GHMW_1449_MONOMER, MetaCyc_GHMW_4691_MONOMER, SACTE_2556, MetaCyc_GHMW_2593_MONOMER, SACTE_1789, SACTE_1986, SACTE_2297, SACTE_3567, SACTE_3666, SACTE_5232, MetaCyc_GHMW_1008_MONOMER, MetaCyc_GHMW_1112_MONOMER, MetaCyc_GHMW_1346_MONOMER, MetaCyc_GHMW_1806_MONOMER, MetaCyc_GHMW_2009_MONOMER, MetaCyc_GHMW_2324_MONOMER, MetaCyc_GHMW_2770_MONOMER, MetaCyc_GHMW_3526_MONOMER, MetaCyc_GHMW_3635_MONOMER, MetaCyc_GHMW_5052_MONOMER, MetaCyc_GHMW_5314_MONOMER, SACTE_0169, SACTE_1369, SACTE_5983, MetaCyc_GHMW_170_MONOMER, MetaCyc_GHMW_1384_MONOMER, MetaCyc_GHMW_6067_MONOMER, SACTE_1367, MetaCyc_GHMW_1382_MONOMER, SACTE_0622, SACTE_4618, SACTE_4298, MetaCyc_GHMW_623_MONOMER, MetaCyc_GHMW_4694_MONOMER, MetaCyc_GHMW_4371_MONOMER, SACTE_0812, SACTE_1364, MetaCyc_GHMW_1379_MONOMER, SACTE_0298, MetaCyc_GHMW_299_MONOMER, SACTE_0503, SACTE_1557, SACTE_3707, SACTE_5367, SACTE_5496, SACTE_6510, SACTE_4305, MetaCyc_GHMW_1573_MONOMER, SACTE_0372, SACTE_1892, MetaCyc_GHMW_3125_MONOMER, MetaCyc_GHMW_373_MONOMER, MetaCyc_GHMW_1910_MONOMER, SACTE_1605, SACTE_3915, SACTE_3916, SACTE_4509, SACTE_1368, MetaCyc_GHMW_1383_MONOMER, SACTE_2087, SACTE_5843, SACTE_4224, SACTE_2589, MetaCyc_GHMW_4297_MONOMER, SACTE_3012, SACTE_5438, SACTE_5651, MetaCyc_GHMW_3056_MONOMER, MetaCyc_GHMW_6155_MONOMER, MetaCyc_GHMW_276_MONOMER, MetaCyc_GHMW_875_MONOMER, MetaCyc_GHMW_1044_MONOMER, MetaCyc_GHMW_1161_MONOMER, MetaCyc_GHMW_1319_MONOMER, MetaCyc_GHMW_2764_MONOMER, MetaCyc_GHMW_2907_MONOMER, MetaCyc_GHMW_4120_MONOMER, MetaCyc_GHMW_4244_MONOMER, MetaCyc_GHMW_4245_MONOMER, MetaCyc_GHMW_4923_MONOMER, MetaCyc_GHMW_4929_MONOMER, MetaCyc_GHMW_4941_MONOMER, MetaCyc_GHMW_5900_MONOMER, MetaCyc_GHMW_6144_MONOMER, MetaCyc_GHMW_6151_MONOMER, MetaCyc_GHMW_6238_MONOMER, MetaCyc_GHMW_6318_MONOMER, MetaCyc_GHMW_3734_MONOMER